Pantothenate and CoA biosynthesis in Metamycoplasma hominis ATCC 27545
Subsystem of 1267000.5 (emmamglass/PATHGENN), a genome-scale metabolic model of Metamycoplasma hominis ATCC 27545. It holds 6 reactions and 1 gene.
The model file names no subsystems; reactions are grouped by the subsystem or pathway that their identifiers have in BiGG, VMH, KEGG or MetaCyc, so a group may be only a fragment of its pathway.
Gene identifiers with a prefix, such as mhom:MLBD4_00190, appear to be sequence matches in KEGG and can belong to other species.

reaction | equation | compartment | EC | gene rule | PMID
rxn06023_c: CoA:apo-[acyl-carrier-protein] pantetheinephosphotransferase | apo-ACP + CoA <=> ACP + Adenosine 3-5-bisphosphate | cytosol | 2.7.8.-, 2.7.8.7 | mhom:MLBD4_00190 | -
rxn30214_c: Dephosphocoa Kinase | Dephospho-CoA + ATP => ADP + CoA + H+ | cytosol | 2.7.1.24 | - | -
rxn02176_c: Dephospho-CoA nucleotidohydrolase | H2O + Dephospho-CoA <=> AMP + 2 H+ + Phosphopantetheine | cytosol | 3.6.1.9 | - | -
rxn12510_c: ATP:pantothenate 4'-phosphotransferase | ATP + PAN <=> ADP + H+ + 4-phosphopantothenate | cytosol | 2.7.1.33 | - | -
rxn12512_c: (R)-4'-Phosphopantothenate:L-cysteine ligase | 4-phosphopantothenate + ATP + L-Cysteine => PPi + AMP + 2 H+ + (R)-4'-Phosphopantothenoyl-L-cysteine | cytosol | 6.3.2.5, 6.3.2.51 | - | -
rxn02341_c: N-[(R)-4'-Phosphopantothenoyl]-L-cysteine carboxy-lyase | (R)-4'-Phosphopantothenoyl-L-cysteine + H+ => Phosphopantetheine + CO2 | cytosol | 4.1.1.36 | - | -